One subsystem of Lactobacillus animalis strain 381-IL-28 (Tjmoutinho/Lactobacillus), a genome-scale metabolic model of Ligilactobacillus animalis: 4 reactions and 1 gene.
The model file names no subsystems; reactions are grouped by the subsystem or pathway that their identifiers have in BiGG, VMH, KEGG or MetaCyc, so a group may be only a fragment of its pathway.

reaction | equation | compartment | EC | gene rule | PMID
rxn07312 | S-Adenosyl-L-methionine + Cycloartenol ⇌ S-Adenosyl-homocysteine + H+ + 24-Methylenecycloartanol | cytosol | 2.1.1.41 | 1605_._9_._peg_._1046 | -
S-Adenosyl-L-methionine:zymosterol C-methyltransferase | S-Adenosyl-L-methionine + Zymosterol ⇌ S-Adenosyl-homocysteine + H+ + Fecosterol | cytosol | 2.1.1.41 | 1605_._9_._peg_._1046 | -
(S)-2,3-Epoxysqualene mutase (cyclizing, lanosterol-forming) | Lanosterol → Squalene 2,3-oxide | cytosol | 5.4.99.7 | - | -
squalene,NADPH:oxygen oxidoreductase (2,3-epoxidizing) | H2O + NADP + Squalene 2,3-oxide → NADPH + O2 + H+ + Supraene | cytosol | 1.14.13.132, 1.14.99.7 | - | -

Subsystem: Steroid biosynthesis